Gut microbiome atlas model msp_0216: Phenylalanine metabolism
Organism: Odoribacter laneus (metagenomic species pangenome msp_0216)
6 reactions.
The model file names no subsystems; reactions are grouped by the subsystem or pathway that their identifiers have in BiGG, VMH, KEGG or MetaCyc, so a group may be only a fragment of its pathway.

1. L-Phenylalanine:2-oxoglutarate aminotransferase, EC 2.6.1.1, 2.6.1.1, 2.6.1.9, 2.6.1.5, 2.6.1.57, 2.6.1.58, 2.6.1.9
   2-Oxoglutarate + L-Phenylalanine <=> L-Glutamate + Phenylpyruvate  (cytosol)

2. N-Benzoylglycine amidohydrolase, EC 3.5.1.32
   H2O + Hippurate <=> Glycine + Benzoate  (cytosol)

3. S-Adenosyl-L-methionine:caffeoyl-CoA 3-O-methyltransferase, EC 2.1.1.104
   S-Adenosyl-L-methionine + Caffeoyl-CoA => S-Adenosyl-homocysteine + H+ + Feruloyl-CoA  (cytosol)

4. Phenylpropanoate:NAD+ delta2-oxidoreductase, EC 1.3.1.31
   NADH + H+ + (E)-Cinnamate => NAD + Phenylpropanoate  (cytosol)

5. Phenylglyoxylate:NAD+ oxidoreductase, EC 1.2.1.58
   NAD + CoA + Benzoylformate => NADH + CO2 + Benzoyl-CoA  (cytosol)

6. (S)-3-hydroxyacyl-CoA:NAD+ oxidoreductase, EC 1.1.1.35
   NADH + H+ + 3-Oxoadipyl-CoA => NAD + (3S)-3-Hydroxyadipyl-CoA  (cytosol)